428_or_mb1_mdr_rdr_dp_mb2_lib_bz_fix (JorgeAEP/JorgeEspejel_MasterThesis): Carbohydrate Metabolism
Organism: an organism or community that the file does not name
4 reactions and 3 genes.
The model file names no subsystems; reactions are grouped by the subsystem or pathway that their identifiers have in BiGG, VMH, KEGG or MetaCyc, so a group may be only a fragment of its pathway.

1. Acetate CoA ligase AMP-forming (ACOAM)
   Acetate + ATP => Acetyl adenylate + Diphosphate  (cytosol)
   Genes: IHNGAE_02086

2. Acetyl adenylate CoA ligase AMP-forming (AACLAM)
   CoA + Acetyl adenylate <=> Acetyl-CoA + AMP  (cytosol)
   Genes: IHNGAE_02086

3. N-acetyl-D-mannosamine kinase (AMANK_1)
   N-Acetyl-D-mannosamine + ATP => N-Acetyl-D-mannosamine 6-phosphate + ADP + H+  (cytosol)
   Genes: IHNGAE_00023

4. Aldose 1-epimerase (GalMr), EC 5.1.3.3
   Alpha D-glucose <=> D-Glucose  (cytosol)
   Genes: IHNGAE_04444